One subsystem of SRR9206144.asm1 (Gibbons-Lab/2021_microbiome_course_data), a genome-scale metabolic model of an organism or community that the file does not name: 22 reactions and 28 genes.
The model file names no subsystems; reactions are grouped by the subsystem or pathway that their identifiers have in BiGG, VMH, KEGG or MetaCyc, so a group may be only a fragment of its pathway.

1. 3-deoxy-D-arabino-heptulosonate 7-phosphate synthetase, EC 2.5.1.54
   D-Erythrose 4-phosphate + H2O + Phosphoenolpyruvate -> 2-Dehydro-3-deoxy-D-arabino-heptonate 7-phosphate + Phosphate  (cytosol)
   Genes: k141_32_57

2. 3-dehydroquinate synthase, EC 4.2.3.4
   2-Dehydro-3-deoxy-D-arabino-heptonate 7-phosphate -> 3-Dehydroquinate + Phosphate  (cytosol)
   Genes: k141_101_68 or k141_27_15

3. 3-dehydroquinate dehydratase, irreversible, EC 4.2.1.10
   3-Dehydroquinate -> 3-Dehydroshikimate + H2O  (cytosol)
   Genes: k141_101_68 or k141_103_3 or k141_110_142

4. Shikimate dehydrogenase, EC 1.1.1.25, 1.1.1.282
   3-Dehydroshikimate + H+ + NADPH <-> NADP+ + Shikimate  (cytosol)
   Genes: k141_101_68 or k141_43_9

5. Shikimate kinase, EC 2.7.1.71
   ATP + Shikimate -> ADP + H+ + Shikimate 5-phosphate  (cytosol)
   Genes: k141_101_68 or k141_27_15 or k141_56_44

6. 3-phosphoshikimate 1-carboxyvinyltransferase, EC 2.5.1.19
   Phosphoenolpyruvate + Shikimate 5-phosphate <-> 5-O-(1-Carboxyvinyl)-3-phosphoshikimate + Phosphate  (cytosol)
   Genes: k141_101_68

7. Chorismate synthase, EC 4.2.3.5
   5-O-(1-Carboxyvinyl)-3-phosphoshikimate -> Chorismate + Phosphate  (cytosol)
   Genes: k141_71_19

8. Anthranilate synthase, EC 4.1.3.27
   Chorismate + L-Glutamine -> Anthranilate + L-Glutamate + H+ + Pyruvate  (cytosol)
   Genes: k141_132_34 or k141_132_35 or (k141_132_34 and k141_132_35) or (k141_132_34 and k141_132_36)

9. Anthranilate phosphoribosyltransferase, EC 2.4.2.18
   Anthranilate + 5-Phospho-alpha-D-ribose 1-diphosphate -> Diphosphate + N-(5-Phospho-D-ribosyl)anthranilate  (cytosol)
   Genes: k141_132_34 or k141_132_35 or k141_132_36

10. Phosphoribosylanthranilate isomerase (irreversible), EC 5.3.1.24
   N-(5-Phospho-D-ribosyl)anthranilate -> 1-(2-Carboxyphenylamino)-1-deoxy-D-ribulose 5-phosphate  (cytosol)
   Genes: k141_132_37 or k141_132_38 or k141_67_26

11. Indole-3-glycerol-phosphate synthase, EC 4.1.1.48
   1-(2-Carboxyphenylamino)-1-deoxy-D-ribulose 5-phosphate + H+ -> C'-(3-Indolyl)-glycerol 3-phosphate + CO2 + H2O  (cytosol)
   Genes: k141_132_35 or k141_132_37 or k141_132_38

12. Tryptophan synthase (indoleglycerol phosphate), EC 4.2.1.20
   C'-(3-Indolyl)-glycerol 3-phosphate + L-Serine -> Glyceraldehyde 3-phosphate + H2O + L-Tryptophan  (cytosol)
   Genes: k141_132_33 or k141_132_39 or (k141_132_33 and k141_132_39) or (k141_132_39 and k141_8_16) or (k141_132_33 and k141_132_39 and k141_8_16)

13. Tryptophanase (L-tryptophan), EC 4.1.99.1
   H2O + L-Tryptophan <-> Indole + Ammonium + Pyruvate  (cytosol)
   Genes: k141_20_4

14. Tryptophan synthase (indole), EC 4.2.1.122, 4.2.1.20
   Indole + L-Serine -> H2O + L-Tryptophan  (cytosol)
   Genes: k141_132_33 or k141_8_16 or (k141_132_33 and k141_132_39)

15. Tryptophan synthase (indoleglycerol phosphate), EC 4.1.2.8, 4.2.1.20
   C'-(3-Indolyl)-glycerol 3-phosphate -> Glyceraldehyde 3-phosphate + Indole  (cytosol)
   Genes: k141_132_33 or k141_132_39 or (k141_132_33 and k141_132_39)

16. Phenylalanine transaminase, EC 2.6.1.1, 2.6.1.5, 2.6.1.57, 2.6.1.9
   2-Oxoglutarate + L-Phenylalanine <-> L-Glutamate + Phenylpyruvate  (cytosol)
   Genes: k141_118_31 or k141_118_59 or k141_151_80 or k141_19_14 or k141_32_58 or k141_78_7 or k141_91_4 or (k141_132_18 and k141_151_80)

17. Tyrosine transaminase, EC 2.6.1.1, 2.6.1.5, 2.6.1.57, 2.6.1.9
   2-Oxoglutarate + L-Tyrosine <-> 3-(4-Hydroxyphenyl)pyruvate + L-Glutamate  (cytosol)
   Genes: k141_118_31 or k141_151_80 or k141_19_14 or k141_32_58 or k141_78_7 or k141_91_4 or (k141_132_18 and k141_151_80)

18. Tyrosine transaminase  irreversible, EC 2.6.1.1, 2.6.1.5, 2.6.1.57, 2.6.1.9
   3-(4-Hydroxyphenyl)pyruvate + L-Glutamate -> 2-Oxoglutarate + L-Tyrosine  (cytosol)
   Genes: k141_118_31 or k141_118_59 or k141_19_14

19. Chorismate mutase, EC 5.4.99.5
   Chorismate -> Prephenate  (cytosol)
   Genes: k141_32_56 or k141_32_57 or k141_32_59

20. Prephenate dehydrogenase, EC 1.3.1.12
   NAD+ + Prephenate -> 3-(4-Hydroxyphenyl)pyruvate + CO2 + NADH  (cytosol)
   Genes: k141_32_56

21. Prephenate dehydratase, EC 4.2.1.51, 4.2.1.91
   H+ + Prephenate -> CO2 + H2O + Phenylpyruvate  (cytosol)
   Genes: k141_32_59

22. Indole 3 pyruvate decarboxylase, EC 4.1.1.43, 4.1.1.74
   H+ + Indolepyruvate <-> CO2 + Indole 3 acetaldehyde  (cytosol)

Genes: k141_132_34, k141_132_35, k141_132_36, k141_32_56, k141_32_57, k141_32_59, k141_71_19, k141_101_68, k141_27_15, k141_103_3, k141_110_142, k141_132_37, k141_132_38, k141_118_31, k141_118_59, k141_151_80, k141_19_14, k141_32_58, k141_78_7, k141_91_4, k141_132_18, k141_67_26, k141_43_9, k141_56_44, k141_20_4, k141_132_33, k141_132_39, k141_8_16

Subsystem: Tyrosine, Tryptophan, and Phenylalanine Metabolism